One subsystem of AGORA2 Streptococcus agalactiae STIR CD 27, a genome-scale metabolic model of Streptococcus agalactiae STIR CD 27, version 2.01: 4 reactions and 8 genes.

1. Adenine Phosphoribosyltransferase, EC 2.4.2.7, 2.4.2.8
   Adenine + 5-Phospho-alpha-D-ribose 1-diphosphate => AMP + Diphosphate  (cytosol)
   Genes: SAG0131_RS112830 or WP_000365344.1

2. Guanine Phosphoribosyltransferase, EC 2.4.2.22, 2.4.2.7, 2.4.2.8
   Guanine + 5-Phospho-alpha-D-ribose 1-diphosphate => GMP + Diphosphate  (cytosol)
   Genes: SAG0131_RS119220 or hpt [WP_000892188.1]

3. Hypoxanthine Phosphoribosyltransferase (Hypoxanthine), EC 2.4.2.8
   Hypoxanthine + 5-Phospho-alpha-D-ribose 1-diphosphate => IMP + Diphosphate  (cytosol)
   Genes: SAG0131_RS119220 or hpt [WP_000892188.1]

4. uracil phosphoribosyltransferase, EC 2.4.2.9
   5-Phospho-alpha-D-ribose 1-diphosphate + uracil => Diphosphate + UMP  (cytosol)
   Genes: (SAG0131_RS117785 or QOR44_RS02145 [WP_000156042.1] or SAG0131_RS113305 or upp [WP_000514490.1]) and SAG0131_RS113305

Genes: SAG0131_RS112830, WP_000365344.1, SAG0131_RS119220, hpt, SAG0131_RS117785, QOR44_RS02145, SAG0131_RS113305, upp

Subsystem: Nucleotide salvage pathway